# Cardiolipin Biosynthesis CL(i-13:0/14:0/i-15:0/i-15:0) (SMP0231537, PW233280)

Organism: Homo sapiens
Category: Metabolite Pathway / Metabolic

## Description
Cardiolipin (CL) is an important component of the inner mitochondrial membrane where it constitutes about 20% of the total lipid composition. It is essential for the optimal function of numerous enzymes that are involved in mitochondrial energy metabolism (Wikipedia). Cardiolipin biosynthesis occurs mainly in the mitochondria, but there also exists an alternative synthesis route for CDP-diacylglycerol that takes place in the endoplasmic reticulum. This second route may supplement this pathway. All membrane-localized enzymes are coloured dark green in the image. First, dihydroxyacetone phosphate (or glycerone phosphate) from glycolysis is used by the cytosolic enzyme glycerol-3-phosphate dehydrogenase [NAD(+)] to synthesize sn-glycerol 3-phosphate. Second, the mitochondrial outer membrane enzyme glycerol-3-phosphate acyltransferase esterifies an acyl-group to the sn-1 position of sn-glycerol 3-phosphate to form 1-acyl-sn-glycerol 3-phosphate (lysophosphatidic acid or LPA). Third, the enzyme 1-acyl-sn-glycerol-3-phosphate acyltransferase converts LPA into phosphatidic acid (PA or 1,2-diacyl-sn-glycerol 3-phosphate) by esterifying an acyl-group to the sn-2 position of the glycerol backbone. PA is then transferred to the inner mitochondrial membrane to continue cardiolipin synthesis. Fourth, magnesium-dependent phosphatidate cytidylyltransferase catalyzes the conversion of PA into CDP-diacylglycerol. Fifth, CDP-diacylglycerol--glycerol-3-phosphate 3-phosphatidyltransferase synthesizes phosphatidylglycerophosphate (PGP). Sixth, phosphatidylglycerophosphatase and protein-tyrosine phosphatase dephosphorylates PGP to form phosphatidylglycerol (PG). Last, cardiolipin synthase catalyzes the synthesis of cardiolipin by transferring a phosphatidyl group from a second CDP-diacylglycerol to PG. It requires a divalent metal cation cofactor.

## Proteins
Glycerol-3-phosphate dehydrogenase [NAD(+)], cytoplasmic (GPD1, P21695); 1-Acyl-sn-glycerol-3-phosphate acyltransferase epsilon (AGPAT5, Q9NUQ2); Phosphatidate cytidylyltransferase 2 (CDS2, O95674); CDP-diacylglycerol--glycerol-3-phosphate 3-phosphatidyltransferase, mitochondrial (PGS1, Q32NB8); Phosphatidylglycerophosphatase and protein-tyrosine phosphatase 1 (PTPMT1, Q8WUK0); Cardiolipin synthase (CRLS1, Q9UJA2); Glycerol-3-phosphate acyltransferase

## Genes in the diagram
GPAM

## Metabolites
CDP-DG(i-15:0/i-15:0); Coenzyme A; Cytidine monophosphate; Cytidine triphosphate; Dihydroxyacetone phosphate; Glycerol 3-phosphate; Hydrogen Ion; Isotridecanoyl-CoA; LysoPA(i-13:0/0:0); NAD; NADH; PG(16:0/16:0); Phosphate; Pyrophosphate; Tetradecanoyl-CoA ; Water

## Reactions among these elements
1. Dihydroxyacetone phosphate + NADH => Glycerol 3-phosphate + NAD; catalyst: Glycerol-3-phosphate dehydrogenase [NAD(+)], cytoplasmic (GPD1)
2. Isotridecanoyl-CoA + Glycerol 3-phosphate => Coenzyme A + LysoPA(i-13:0/0:0); catalyst: Glycerol-3-phosphate acyltransferase (GPAM)

## References
PMID 16678169, PMID 21173190, PMID 22409430, PMID 16460752, PMID 24549054, PMID 7772607, PMID 14702039, PMID 17974005